One subsystem of AGORA2 Lactobacillus paracasei subsp paracasei Lpp74, a genome-scale metabolic model of Lactobacillus paracasei subsp paracasei Lpp74, version 2.01: 11 reactions and 25 genes.
Reactions are grouped by the subsystem they have in other AGORA2 strains.

1. ATP synthase (four protons for one ATP), EC 3.6.3.14
   ADP [cytoplasm] + 4 H+ [extracellular] + phosphate [cytoplasm] -> ATP [cytoplasm] + H2O [cytoplasm] + 3 H+ [cytoplasm]
   Genes: LPP74_RS05785 and unknown genes and LPP74_RS05780 and (WP_003564973.1 or LPP74_RS05790) and (LPP74_RS05770 or LPP74_RS04630 or WP_003586743.1) and unknown genes and LPP74_RS05775

2. cytochrome oxidase bd (ubiquinol-8: 2 protons), EC 1.10.3.14
   2 H+ [cytoplasm] + 0.5 O2 [cytoplasm] + Ubiquinol-8 [cytoplasm] -> H2O [cytoplasm] + 2 H+ [extracellular] + Ubiquinone-8 [cytoplasm]
   Genes: 1256199.3.1404_17.peg or 1256199.3.1405_19.peg or 1256199.3.2103.peg or 1256199.3.2104_17.peg

3. Fe2 NAD oxidoreductase
   2 Fe2+ + H+ + NAD+ <-> 2 Fe3+ + NADH  (cytoplasm)
   Genes: LPP74_RS00865 or LPP74_RS06575 or LPP74_RS00945

4. flavin reductase (NAD), EC 1.5.1.36, 1.5.1.41
   H+ + NADH + Riboflavin -> NAD+ + Reduced riboflavin  (cytoplasm)
   Genes: LPP74_RS03850

5. ferredoxin oxidoreductase, EC 1.18.1.2
   Reduced ferredoxin + NADP+ <-> Oxidized ferredoxin + H+ + NADPH  (cytoplasm)
   Genes: WP_003566813.1

6. hydrogenase (ubiquinone-8: 2 protons), EC 1.12.99.6
   Hydrogen [cytoplasm] + 2 H+ [cytoplasm] + Ubiquinone-8 [cytoplasm] -> 2 H+ [extracellular] + Ubiquinol-8 [cytoplasm]
   Genes: unknown genes and (LPP74_RS08035 or LPP74_RS04815 or WP_003576111.1 or WP_003586368.1) and unknown genes

7. NADH dehydrogenase (ubiquinone-8 ), EC 1.6.5.3
   H+ + NADH + Ubiquinone-8 -> NAD+ + Ubiquinol-8  (cytoplasm)
   Genes: WP_003607188.1 or WP_003569228.1

8. NADH dehydrogenase (demethylmenaquinone-8 & 0 protons), EC 1.6.5.3
   2-Demethylmenaquinone 8 + H+ + NADH -> 2-Demethylmenaquinol 8 + NAD+  (cytoplasm)
   Genes: WP_003607188.1 or WP_003569228.1

9. sn-glycerol 3-phosphate:quinone oxidoreductase
   Glycerol 3-phosphate + Chinone <-> Dihydroxyacetone phosphate + Hydroquinone  (cytoplasm)
   Genes: WP_003564226.1 or WP_003569144.1

10. cytochrome oxidase bd (menaquinol-8: 2 protons), EC 1.10.3.12
   2 H+ [cytoplasm] + Menaquinol 8 [cytoplasm] + 0.5 O2 [cytoplasm] -> H2O [cytoplasm] + 2 H+ [extracellular] + Menaquinone 8 [cytoplasm]
   Genes: 1256199.3.1404_17.peg or 1256199.3.1405_19.peg or 1256199.3.2103.peg or 1256199.3.2104_17.peg

11. NADH dehydrogenase (menaquinone-8 & 0 protons), EC 1.6.5.3
   H+ + Menaquinone 8 + NADH -> Menaquinol 8 + NAD+  (cytoplasm)
   Genes: WP_003569228.1 or WP_003607188.1

Subsystem: Respiration